One subsystem of lane122s000536_megahit (franciscozorrilla/soil_auxo), a genome-scale metabolic model of an organism or community that the file does not name: 13 reactions and 15 genes.
The model file names no subsystems; reactions are grouped by the subsystem or pathway that their identifiers have in BiGG, VMH, KEGG or MetaCyc, so a group may be only a fragment of its pathway.

1. Alanyl aminopeptidase (cys-gly), EC 3.4.11.1, 3.4.11.2, 3.4.11.23, 3.4.13.-, 3.4.13.18
   Cys Gly + H2O → L-Cysteine + Glycine  (cytosol)
   Genes: k141_174_flag_0_multi_188_9932_len_331694_149 or k141_191_flag_0_multi_187_9904_len_467785_239 or k141_86_flag_0_multi_186_9201_len_56023_9

2. Cysteine Desulfhydrase, EC 4.4.1.1, 4.4.1.28, 4.4.1.8
   L-Cysteine + H2O → Hydrogen sulfide + Ammonium + Pyruvate  (cytosol)
   Genes: k141_136_flag_0_multi_193_9580_len_110344_76

3. Cysteine synthase, EC 2.5.1.47, 2.5.1.65
   O-Acetyl-L-serine + Hydrogen sulfide → Acetate + L-Cysteine + H+  (cytosol)
   Genes: k141_188_flag_1_multi_179_9914_len_248736_190 or k141_191_flag_0_multi_187_9904_len_467785_142

4. Cysteine desulfurase
   L-Cysteine ⇌ L-Alanine + Sulfur  (cytosol)
   Genes: k141_86_flag_0_multi_186_9201_len_56023_9

5. Cysteine transaminase, EC 2.6.1.1, 2.6.1.3
   2-Oxoglutarate + L-Cysteine → L-Glutamate + Mercaptopyruvate  (cytosol)
   Genes: k141_174_flag_0_multi_188_9932_len_331694_274 or k141_189_flag_0_multi_189_9938_len_366350_123

6. Phosphoadenylyl-sulfate reductase (thioredoxin), EC 1.8.4.8
   3'-Phosphoadenylyl sulfate + Reduced thioredoxin → 2 H+ + Adenosine 3',5'-bisphosphate + Sulfite + Oxidized thioredoxin  (cytosol)
   Genes: k141_161_flag_1_multi_182_0000_len_291329_237 or k141_187_flag_1_multi_179_9925_len_288454_209 or k141_195_flag_0_multi_188_9866_len_337836_81 or k141_30_flag_0_multi_185_9334_len_66854_44

7. 3',5'-bisphosphate nucleotidase, EC 3.1.3.7, 3.1.3.97
   H2O + Adenosine 3',5'-bisphosphate → AMP + Phosphate  (cytosol)

8. Phosphoadenylyl-sulfate reductase (glutaredoxin), EC 1.8.4.8
   Glutaredoxin (reduced) + 3'-Phosphoadenylyl sulfate → Glutaredoxin (oxidized) + 2 H+ + Adenosine 3',5'-bisphosphate + Sulfite  (cytosol)
   Genes: k141_105_flag_0_multi_188_9776_len_100828_40 or k141_170_flag_0_multi_189_9909_len_497546_314

9. Sulfate adenyltransferase, EC 2.7.7.4
   ATP + GTP + H2O + Sulfate → Adenosine 5'-phosphosulfate + GDP + Phosphate + Diphosphate  (cytosol)
   Genes: k141_174_flag_0_multi_188_9932_len_331694_141

10. Serine O-acetyltransferase, EC 2.3.1.30
   Acetyl-CoA + L-Serine ⇌ O-Acetyl-L-serine + Coenzyme A  (cytosol)

11. Cysteine synthase  Thiosulfate, EC 2.5.1.47, 2.5.1.49, 4.2.99.8
   O-Acetyl-L-serine + Reduced thioredoxin + Thiosulfate → Acetate + L-Cysteine + H+ + Sulfite + Oxidized thioredoxin  (cytosol)

12. O-acetyl-L-serine sulfhydrylase, EC 2.5.1.47
   O-Acetyl-L-serine + Thiosulfate → Acetate + S-Sulfo-L-cysteine  (cytosol)
   Genes: k141_191_flag_0_multi_187_9904_len_467785_142

13. S-sulfo-L-cysteine sulfite lyase
   2 Reduced glutathione + S-Sulfo-L-cysteine → L-Cysteine + Oxidized glutathione + H+ + Sulfite  (cytosol)

Genes: k141_174_flag_0_multi_188_9932_len_331694_149, k141_191_flag_0_multi_187_9904_len_467785_239, k141_86_flag_0_multi_186_9201_len_56023_9, k141_136_flag_0_multi_193_9580_len_110344_76, k141_188_flag_1_multi_179_9914_len_248736_190, k141_191_flag_0_multi_187_9904_len_467785_142, k141_174_flag_0_multi_188_9932_len_331694_274, k141_189_flag_0_multi_189_9938_len_366350_123, k141_161_flag_1_multi_182_0000_len_291329_237, k141_187_flag_1_multi_179_9925_len_288454_209, k141_195_flag_0_multi_188_9866_len_337836_81, k141_30_flag_0_multi_185_9334_len_66854_44, k141_105_flag_0_multi_188_9776_len_100828_40, k141_170_flag_0_multi_189_9909_len_497546_314, k141_174_flag_0_multi_188_9932_len_331694_141

Subsystem: Cysteine Metabolism